bin_41 (msysbio/microbetag): Folate biosynthesis
Organism: an organism or community that the file does not name
13 reactions and 12 genes.
The model file names no subsystems; reactions are grouped by the subsystem or pathway that their identifiers have in BiGG, VMH, KEGG or MetaCyc, so a group may be only a fragment of its pathway.

1. ATP:2-amino-4-hydroxy-6-hydroxymethyl-7,8-dihydropteridine 6'-pyrophosphotransferase (rxn02503_c0), EC 2.7.6.3
   6-hydroxymethyl dihydropterin + ATP => AMP + H+ + 2-Amino-4-hydroxy-6-hydroxymethyl-7-8-dihydropteridinediphosphate  (cytosol)
   Genes: bin_41.peg.4484

2. 2-amino-4-hydroxy-6-hydroxymethyl-7,8-dihydropteridine-diphosphate:4-aminobenzoate 2-amino-4-hydroxydihydropteridine-6-methenyltransferase (rxn02201_c0), EC 2.5.1.15
   ABEE + 2-Amino-4-hydroxy-6-hydroxymethyl-7-8-dihydropteridinediphosphate => PPi + H+ + Dihydropteroate  (cytosol)
   Genes: bin_41.peg.4484 or bin_41.peg.274

3. 2-amino-4-hydroxy-6-hydroxymethyl-7,8-dihydropteridine:4-aminobenzoate 2-amino-4-hydroxydihydropteridine-6-methenyltransferase (rxn02200_c0), EC 2.5.1.15
   ABEE + 6-hydroxymethyl dihydropterin <=> H2O + Dihydropteroate  (cytosol)
   Genes: bin_41.peg.4484 or bin_41.peg.274

4. 7,8-dihydropteroate:L-glutamate ligase (ADP-forming) (rxn01603_c0), EC 6.3.2.12, 6.3.2.17
   ATP + L-Glutamate + Dihydropteroate => ADP + Phosphate + H+ + Dihydrofolate  (cytosol)
   Genes: (bin_41.peg.820 or bin_41.peg.7576 or bin_41.peg.2449) and (bin_41.peg.820 or bin_41.peg.7576 or bin_41.peg.2449)

5. chorismate:L-glutamine aminotransferase (rxn01257_c0), EC 2.6.1.85
   L-Glutamine + Chorismate <=> L-Glutamate + ADC  (cytosol)
   Genes: bin_41.peg.2923 or bin_41.peg.4477

6. Tetrahydrofolate:L-glutamate gamma-ligase (ADP-forming) (rxn00689_c0), EC 6.3.2.17
   ATP + L-Glutamate + Tetrahydrofolate => THF-L-glutamate + ADP + Phosphate + H+  (cytosol)
   Genes: bin_41.peg.820 or bin_41.peg.7576 or bin_41.peg.2449

7. 4-amino-4-deoxychorismate pyruvate-lyase (rxn03841_c0), EC 4.1.3.38
   ADC => Pyruvate + H+ + ABEE  (cytosol)
   Genes: bin_41.peg.2923

8. GTP 8,9-hydrolase (rxn00302_c0), EC 3.5.4.16
   H2O + GTP => Formamidopyrimidine nucleoside triphosphate  (cytosol)
   Genes: bin_41.peg.4606

9. formamidopyrimidine nucleoside triphosphate amidohydrolase (rxn03419_c0), EC 3.5.4.16
   Formamidopyrimidine nucleoside triphosphate + H2O <=> Formate + 2,5-Diaminopyrimidine nucleoside triphosphate + H+  (cytosol)
   Genes: bin_41.peg.4606

10. 2,5-Diaminopyrimidine nucleoside triphosphate mutase (rxn03421_c0), EC 3.5.4.16
   2,5-Diaminopyrimidine nucleoside triphosphate <=> 2,5-Diamino-6-(5'-triphosphoryl-3',4'-trihydroxy-2'-oxopentyl)- amino-4-oxopyrimidine  (cytosol)
   Genes: bin_41.peg.4606

11. 2-Amino-4-hydroxy-6-(erythro-1,2,3-trihydroxypropyl) dihydropteridine triphosphate hydrolase (rxn03174_c0), EC 3.5.4.16
   2,5-Diamino-6-(5'-triphosphoryl-3',4'-trihydroxy-2'-oxopentyl)- amino-4-oxopyrimidine => 7,8-Dihydroneopterin 3'-triphosphate + H2O  (cytosol)
   Genes: bin_41.peg.4606

12. 2-Amino-4-hydroxy-6-(erythro-1,2,3-trihydroxypropyl) dihydropteridine triphosphate phosphohydrolase (alkaline optimum) (rxn03167_c0), EC 3.1.3.1
   3 H2O + 7,8-Dihydroneopterin 3'-triphosphate => Dihydroneopterin + 3 Phosphate + 3 H+  (cytosol)
   Genes: bin_41.peg.378 or bin_41.peg.7547 or bin_41.peg.7734

13. 7-aminomethyl-7-carbaguanine:NADP+ oxidoreductase (rxn07436_c0), EC 1.7.1.13
   Base Q + 2 NADP <=> 7-Cyano-7-deazaguanine + 2 NADPH + 3 H+  (cytosol)
   Genes: bin_41.peg.5353